One carbon pool by folate in Anaeromyxobacter dehalogenans (strain 2CP-1 / ATCC BAA-258)
Subsystem of Path2Models BMID000000140385, a genome-scale metabolic model of Anaeromyxobacter dehalogenans (strain 2CP-1 / ATCC BAA-258). It holds 22 reactions and 21 genes.
The model assigns no subsystems; reactions are grouped by the KEGG pathway of their KEGG reaction, so a group may be only a fragment of its pathway. Arrows are two-way because the pipeline did not curate directions.

1. 5,10-methylenetetrahydrofolate,NADPH:dUMP C-methyltransferase (MNXR16754_i), EC 2.1.1.148
   H(+) + (6R)-5,10-methylenetetrahydrofolate + dUMP + NADPH <-> dTMP + NADP(+) + (6S)-5,6,7,8-tetrahydrofolate  (intracellular)
   Genes: A2cp1_1268 or MetaCyc_GH35_1276_MONOMER

2. 5,10-Methylenetetrahydrofolate:dUMP C-methyltransferase (MNXR5095_i), EC 2.1.1.45
   (6R)-5,10-methylenetetrahydrofolate + dUMP <-> dTMP + dihydrofolate(2-)  (intracellular)

3. 5,6,7,8-tetrahydrofolate:NADP+ oxidoreductase (MNXR1561_i), EC 1.5.1.3
   H(+) + dihydrofolate(2-) + NADPH <-> NADP(+) + (6S)-5,6,7,8-tetrahydrofolate  (intracellular)

4. 5-methyltetrahydrofolate:NADP+ oxidoreductase (MNXR3645_i), EC 1.5.1.20, 1.7.99.5
   H(+) + (6R)-5,10-methylenetetrahydrofolate + NADPH <-> 5-methyltetrahydrofolate(2-) + NADP(+)  (intracellular)
   Genes: A2cp1_2862

5. 5-Methyltetrahydrofolate:L-homocysteine S-methyltransferase (MNXR3495_i), EC 2.1.1.13, 2.1.1.14
   L-methionine zwitterion + (6S)-5,6,7,8-tetrahydrofolate <-> homocysteine zwitterion + 5-methyltetrahydrofolate(2-)  (intracellular)
   Genes: A2cp1_0102 or A2cp1_2154 or MetaCyc_GH35_104_MONOMER

6. 5-methyltetrahydrofolate:NAD+ oxidoreductase (MNXR3644_i), EC 1.5.1.20
   H(+) + NADH(2-) + (6R)-5,10-methylenetetrahydrofolate <-> 5-methyltetrahydrofolate(2-) + NAD(+)  (intracellular)
   Genes: A2cp1_2862 or MetaCyc_GH35_2901_MONOMER

7. 5-methyltetrahydrofolate:ferredoxin oxidoreductase (MNXR8683_i), EC 1.5.7.1
   2 H(+) + 2 reduced ferredoxin + (6R)-5,10-methylenetetrahydrofolate <-> 2 oxidized ferredoxin + 5-methyltetrahydrofolate(2-)  (intracellular)
   Genes: A2cp1_2862

8. Trimethylsulfonium:tetrahydrofolate N-methyltransferase (MNXR15078_i), EC 2.1.1.19
   H(+) + 5-methyltetrahydrofolate(2-) + dimethyl sulfide <-> trimethylsulfonium + (6S)-5,6,7,8-tetrahydrofolate  (intracellular)

9. 10-Formyltetrahydrofolate:5'-phosphoribosylglycinamide formyltransferase (MNXR2551_i), EC 2.1.2.2
   H(+) + N(2)-formyl-N(1)-(5-phospho-D-ribosyl)glycinamide(2-) + (6S)-5,6,7,8-tetrahydrofolate <-> 10-formyltetrahydrofolate(2-) + N(1)-(5-phospho-D-ribosyl)glycinamide(1-)  (intracellular)
   Genes: A2cp1_1906 or A2cp1_2703 or A2cp1_1487 or MetaCyc_GH35_2734_MONOMER

10. 10-Formyltetrahydrofolate:5'-phosphoribosyl-5-amino-4-imidazolecarboxamide formyltransferase (MNXR588_i), EC 2.1.2.3
   10-formyltetrahydrofolate(2-) + 5-amino-1-(5-phospho-D-ribosyl)imidazole-4-carboxamide(2-) <-> 5-formamido-1-(5-phospho-D-ribosyl)imidazole-4-carboxamide(2-) + (6S)-5,6,7,8-tetrahydrofolate  (intracellular)
   Genes: A2cp1_1487 or A2cp1_1906 or A2cp1_2703 or MetaCyc_GH35_1503_MONOMER

11. 5,10-Methylenetetrahydrofolate:glycine hydroxymethyltransferase (MNXR2619_i), EC 2.1.2.1
   (6R)-5,10-methylenetetrahydrofolate + H2O + glycine <-> L-serine + (6S)-5,6,7,8-tetrahydrofolate  (intracellular)
   Genes: A2cp1_2928 or A2cp1_2714 or MetaCyc_GH35_2967_MONOMER

12. S-aminomethyldihydrolipoylprotein:(6S)-tetrahydrofolate aminomethyltransferase (ammonia-forming) (MNXR55550_i), EC 2.1.2.10
   NH4(+) + dihydrolipoylprotein + (6R)-5,10-methylenetetrahydrofolate <-> (6S)-5,6,7,8-tetrahydrofolate + S(8)-aminomethyldihydrolipoylprotein  (intracellular)
   Genes: A2cp1_2714 or A2cp1_2928

13. 10-Formyltetrahydrofolate amidohydrolase (MNXR2317_i), EC 3.5.1.10
   H2O + 10-formyltetrahydrofolate(2-) <-> H(+) + formate + (6S)-5,6,7,8-tetrahydrofolate  (intracellular)
   Genes: A2cp1_1951 or MetaCyc_GH35_1969_MONOMER

14. Formate:tetrahydrofolate ligase (ADP-forming) (MNXR2319_i), EC 3.5.4.9, 6.3.4.3
   ATP + formate + (6S)-5,6,7,8-tetrahydrofolate <-> 10-formyltetrahydrofolate(2-) + ADP + phosphate  (intracellular)
   Genes: A2cp1_1487 or A2cp1_1906 or A2cp1_2703 or MetaCyc_GH35_2743_MONOMER

15. 5,10-Methenyltetrahydrofolate 5-hydrolase (decyclizing) (MNXR3641_i), EC 3.5.4.9, 6.3.4.3
   H2O + (6R)-5,10-methenyltetrahydrofolate <-> H(+) + 10-formyltetrahydrofolate(2-)  (intracellular)
   Genes: A2cp1_2712 or MetaCyc_GH35_2743_MONOMER

16. 10-Formyltetrahydrofolate:L-methionyl-tRNA N-formyltransferase (MNXR55425_i), EC 2.1.2.9
   (6S)-5,6,7,8-tetrahydrofolate + N-formylmethionyl-tRNA(fMet) <-> 10-formyltetrahydrofolate(2-) + Met-tRNA(Met)  (intracellular)
   Genes: A2cp1_4113

17. R04326 (MNXR15637_i), EC 2.1.2.2
   H2O + N(1)-(5-phospho-D-ribosyl)glycinamide(1-) + (6R)-5,10-methenyltetrahydrofolate <-> 2 H(+) + N(2)-formyl-N(1)-(5-phospho-D-ribosyl)glycinamide(2-) + (6S)-5,6,7,8-tetrahydrofolate  (intracellular)
   Genes: A2cp1_1906 or A2cp1_2703

18. 5,10-Methylenetetrahydrofolate:D-alanine 2-hydroxymethyltransferase (MNXR14750_i), EC 2.1.2.7
   D-alanine zwitterion + (6R)-5,10-methylenetetrahydrofolate + H2O <-> 2-methylserine zwitterion + (6S)-5,6,7,8-tetrahydrofolate  (intracellular)
   Genes: A2cp1_2714 or A2cp1_2928

19. 5,10-methylenetetrahydrofolate:NAD+ oxidoreductase (MNXR3643_i), EC 1.5.1.15, 1.5.1.5
   (6R)-5,10-methylenetetrahydrofolate + NAD(+) <-> NADH(2-) + (6R)-5,10-methenyltetrahydrofolate  (intracellular)
   Genes: A2cp1_2712 or MetaCyc_GH35_2743_MONOMER

20. 5,10-methylenetetrahydrofolate:NADP+ oxidoreductase (MNXR3642_i), EC 1.5.1.5
   (6R)-5,10-methylenetetrahydrofolate + NADP(+) <-> (6R)-5,10-methenyltetrahydrofolate + NADPH  (intracellular)
   Genes: A2cp1_2712 or MetaCyc_GH35_2743_MONOMER

21. 5-Formyltetrahydrofolate cyclo-ligase (ADP-forming) (MNXR55443_i), EC 6.3.3.2
   H(+) + ATP + 5-Formyltetrahydrofolate <-> H(+) + (6R)-5,10-methenyltetrahydrofolate + ADP + phosphate  (intracellular)
   Genes: A2cp1_1173

22. S-Aminomethyldihydrolipoylprotein:(6S)-tetrahydrofolate aminomethyltransferase (ammonia-forming) (MNXR55428_i), EC 2.1.2.10
   H2O + (6R)-5,10-methenyltetrahydrofolate <-> H(+) + 5-Formyltetrahydrofolate  (intracellular)
   Genes: A2cp1_2714

Genes: A2cp1_1906, A2cp1_2703, A2cp1_1487, MetaCyc_GH35_2734_MONOMER, MetaCyc_GH35_1503_MONOMER, A2cp1_1268, MetaCyc_GH35_1276_MONOMER, A2cp1_2928, A2cp1_2714, MetaCyc_GH35_2967_MONOMER, A2cp1_0102, A2cp1_2154, MetaCyc_GH35_104_MONOMER, A2cp1_1951, MetaCyc_GH35_1969_MONOMER, A2cp1_2862, MetaCyc_GH35_2901_MONOMER, A2cp1_2712, MetaCyc_GH35_2743_MONOMER, A2cp1_1173, A2cp1_4113